Cardiolipin Biosynthesis CL(i-13:0/i-14:0/i-16:0/a-15:0) (SMP0057721, PW058646)

Organism: Homo sapiens
Category: Disease

Summary
Cardiolipin (CL) is an important component of the inner mitochondrial membrane where it constitutes about 20% of the total lipid composition. It is essential for the optimal function of numerous enzymes that are involved in mitochondrial energy metabolism. (Wikipedia) Cardiolipin biosynthesis occurs mainly in the mitochondria, but there also exists an alternative synthesis route for CDP-diacylglycerol that takes place in the endoplasmic reticulum. This second route may supplement this pathway. All membrane-localized enzymes are coloured dark green in the image. First, dihydroxyacetone phosphate (or glycerone phosphate) from glycolysis is used by the cytosolic enzyme glycerol-3-phosphate dehydrogenase [NAD(+)] to synthesize sn-glycerol 3-phosphate. Second, the mitochondrial outer membrane enzyme glycerol-3-phosphate acyltransferase esterifies an acyl-group to the sn-1 position of sn-glycerol 3-phosphate to form 1-acyl-sn-glycerol 3-phosphate (lysophosphatidic acid or LPA). Third, the enzyme 1-acyl-sn-glycerol-3-phosphate acyltransferase converts LPA into phosphatidic acid (PA or 1,2-diacyl-sn-glycerol 3-phosphate) by esterifying an acyl-group to the sn-2 position of the glycerol backbone. PA is then transferred to the inner mitochondrial membrane to continue cardiolipin synthesis. Fourth, magnesium-dependent phosphatidate cytidylyltransferase catalyzes the conversion of PA into CDP-diacylglycerol. Fifth, CDP-diacylglycerol--glycerol-3-phosphate 3-phosphatidyltransferase synthesizes phosphatidylglycerophosphate (PGP). Sixth, phosphatidylglycerophosphatase and protein-tyrosine phosphatase dephosphorylates PGP to form phosphatidylglycerol (PG). Last, cardiolipin synthase catalyzes the synthesis of cardiolipin by transferring a phosphatidyl group from a second CDP-diacylglycerol to PG. It requires a divalent metal cation cofactor. Newly synthesized cardiolipins undergo remodeling, a process carried out by the enzyme tafazzin. A mutated tafazzin gene disrupts this post-synthetic remodeling and causes Barth syndrome (BTHS), an X-linked human disease (PMID: 16973164). BTHS patients seem to lack acyl specificity and consequently, many potential cardiolipin species can exist (PMID: 16226238).

Proteins
Phosphatidate cytidylyltransferase 2 (CDS2, O95674); Cardiolipin synthase (CRLS1, Q9UJA2); CDP-diacylglycerol--glycerol-3-phosphate 3-phosphatidyltransferase, mitochondrial (PGS1, Q32NB8); Glycerol-3-phosphate acyltransferase 1, mitochondrial (GPAM, Q9HCL2); Glycerol-3-phosphate dehydrogenase [NAD(+)], cytoplasmic (GPD1, P21695); Phosphatidylglycerophosphatase and protein-tyrosine phosphatase 1 (PTPMT1, Q8WUK0); 1-acyl-sn-glycerol-3-phosphate acyltransferase epsilon (AGPAT5, Q9NUQ2)

Metabolites
CDP-DG(i-13:0/i-14:0); CDP-DG(i-16:0/a-15:0); CL(i-13:0/i-14:0/i-16:0/a-15:0); Coenzyme A; Cytidine monophosphate; Cytidine triphosphate; Dihydroxyacetone phosphate; Glycerol 3-phosphate; Hydrogen Ion; Isotetradecanoyl-CoA; Isotridecanoyl-CoA; LPA(i-13:0/0:0); NAD; NADH; PA(i-13:0/i-14:0); PG(i-13:0/i-14:0); PGP(i-13:0/i-14:0); Phosphate; Pyrophosphate; Water

Reactions and transport
1. NADH + Dihydroxyacetone phosphate + Hydrogen Ion => NAD + Glycerol 3-phosphate; catalyst: Glycerol-3-phosphate dehydrogenase [NAD(+)], cytoplasmic (GPD1)
2. Isotridecanoyl-CoA + Glycerol 3-phosphate => Coenzyme A + LPA(i-13:0/0:0); catalyst: Glycerol-3-phosphate acyltransferase 1, mitochondrial (GPAM)
3. LPA(i-13:0/0:0) + Isotetradecanoyl-CoA => Coenzyme A + PA(i-13:0/i-14:0); catalyst: 1-acyl-sn-glycerol-3-phosphate acyltransferase epsilon (AGPAT5)
4. Cytidine triphosphate + PA(i-13:0/i-14:0) => CDP-DG(i-13:0/i-14:0) + Pyrophosphate; catalyst: Phosphatidate cytidylyltransferase 2 (CDS2); EC 2.7.7.41
5. CDP-DG(i-13:0/i-14:0) + Glycerol 3-phosphate => Cytidine monophosphate + PGP(i-13:0/i-14:0); catalyst: CDP-diacylglycerol--glycerol-3-phosphate 3-phosphatidyltransferase, mitochondrial (PGS1); EC 2.7.8.5
6. Water + PGP(i-13:0/i-14:0) => Phosphate + PG(i-13:0/i-14:0); catalyst: Phosphatidylglycerophosphatase and protein-tyrosine phosphatase 1 (PTPMT1)
7. PG(i-13:0/i-14:0) + CDP-DG(i-16:0/a-15:0) => Cytidine monophosphate + CL(i-13:0/i-14:0/i-16:0/a-15:0); catalyst: Cardiolipin synthase (CRLS1)

Linked pathways
Glycolysis via Dihydroxyacetone phosphate

References
PMID 16678169, PMID 21173190, PMID 22409430, PMID 18238778, PMID 16460752, PMID 24549054, PMID 7772607, PMID 14702039, PMID 17974005